3,6-anhydro-alpha-L-galactopyranose degradation in an organism or community that the file does not name
Subsystem of MGYG000318321.gff (ParkinsonLab/ChickenGIT_modeling), a genome-scale metabolic model of an organism or community that the file does not name. It holds 4 reactions and 4 genes.

- ATP + 2-keto-3-deoxygluconate => H+ + ADP + 2-Keto-3-deoxy-6-phosphogluconate in the cytosol. ATP:2-dehydro-3-deoxy-D-gluconate 6-phosphotransferase (EC 2.7.1.178, 2.7.1.45), encoded by MGYG000318321_13_32009_33028.
- NAD + 2-keto-3-deoxygluconate <=> H+ + NADH + 2,5-Diketo-3-deoxy-D-gluconate in the cytosol. 2-Dehydro-3-deoxy-D-gluconate:NAD+ 5-oxidoreductase (EC 1.1.1.125), encoded by MGYG000318321_13_35483_36298.
- (2R)-2-hydroxy-4-oxopentanedioate <=> Pyruvate + Glyoxalate in the cytosol. D-4-Hydroxy-2-oxoglutarate glyoxylate-lyase (EC 4.1.1.112, 4.1.1.3, 7.2.4.2), encoded by MGYG000318321_5_2739_4025 and MGYG000318321_5_4114_5436.
- ATP + 2-keto-3-deoxygluconate => H+ + ADP + 2-Dehydro-3-deoxy-D-galactonate 6-phosphate in the cytosol. ATP:2-dehydro-3-deoxy-D-gluconate 6-phosphotransferase (EC 2.7.1.178, 2.7.1.45), encoded by MGYG000318321_13_32009_33028.

Genes: MGYG000318321_13_32009_33028, MGYG000318321_13_35483_36298, MGYG000318321_5_2739_4025, MGYG000318321_5_4114_5436